One subsystem of AGORA2 Escherichia coli HM605, a genome-scale metabolic model of Escherichia coli HM605, version 2.01: 21 reactions and 22 genes.

reaction | equation | compartment | EC | gene rule | PMID
acetyl-CoA C-acyltransferase (butanoyl-CoA) (r) | Acetyl-CoA + Butanoyl-CoA <-> 3-Oxohexanoyl-CoA + Coenzyme A | cytosol | 2.3.1.16 | (WP_000531977.1 or WP_000438747.1 or ECHM_RS18710 or ECHM_RS10545) or (ECHM_RS10545 or ECHM_RS18710 or WP_000656017.1 or ECHM_RS19530 or ECHM_RS16100 or WP_000786540.1) | -
acetyl-CoA C-acyltransferase (hexanoyl-CoA) (r) | Acetyl-CoA + Hexanoyl-CoA (n-C6:0CoA) <-> 3-Oxooctanoyl-CoA + Coenzyme A | cytosol | 2.3.1.16 | WP_000531977.1 or WP_000438747.1 or ECHM_RS10545 or ECHM_RS18710 | -
acetyl-CoA C-acyltransferase (octanoyl-CoA) (r) | Acetyl-CoA + Octanoyl-CoA (n-C8:0CoA) <-> 3-Oxodecanoyl-CoA + Coenzyme A | cytosol | 2.3.1.16 | ECHM_RS10545 or ECHM_RS18710 or WP_000438747.1 or WP_000531977.1 | -
acetyl-CoA C-acyltransferase (decanoyl-CoA) (r) | Acetyl-CoA + Decanoyl-CoA (n-C10:0CoA) <-> 3-Oxododecanoyl-CoA + Coenzyme A | cytosol | 2.3.1.16 | ECHM_RS10545 or ECHM_RS18710 or WP_000438747.1 or WP_000531977.1 | -
acetyl-CoA C-acyltransferase (dodecanoyl-CoA) (r) | Acetyl-CoA + Dodecanoyl-CoA (n-C12:0CoA) <-> 3-Oxotetradecanoyl-CoA + Coenzyme A | cytosol | 2.3.1.16 | WP_000438747.1 or WP_000531977.1 or ECHM_RS10545 or ECHM_RS18710 | -
acetyl-CoA C-acyltransferase (tetradecanoyl-CoA) (r) | Acetyl-CoA + Tetradecanoyl-CoA (n-C14:0CoA) <-> 3-oxopalmitoyl-CoA(4-) + Coenzyme A | cytosol | 2.3.1.16 | ECHM_RS18710 or ECHM_RS10545 or WP_000438747.1 or WP_000531977.1 | -
O-Acylcarnitine acylhydrolase | Water + O-Acylcarnitine <-> R total + L-Carnitine + proton | cytosol | - | WP_000815414.1 or ECHM_RS03090 | -
crotonobetainyl-CoA: carnitine CoA transferase | L-Carnitine + crotonobetainyl-CoA <-> L-Carnitinyl-CoA + crotonobetaine | cytosol | 2.8.3.21 | ECHM_RS06490 | -
Butyrobetainyl-CoA conversion to crotonobetainyl-CoA | gamma-butyrobetainyl-CoA + Nicotinamide adenine dinucleotide <-> crotonobetainyl-CoA + proton + Nicotinamide adenine dinucleotide - reduced | cytosol | - | - | -
Acylcoa Hydrolase, Cis, Cis-11, 14-Eicosadienoyl Coenzyme A | cis,cis-11,14-eicosadienoyl-CoA + Water -> Coenzyme A + Cis,Cis-11,14-Eicosadienoic Acid + proton | cytosol | - | ECHM_RS19870 or ECHM_RS04915 | -
(13Z,16Z)-Docosadi-13,16-enoyl-CoA hydrolase | (13Z,16Z)-Docosadi-13,16-enoyl-CoA + Water <-> Coenzyme A + 13,16-Docosadienoic acid + 2 proton | cytosol | - | ECHM_RS19870 or ECHM_RS04915 | -
fatty-acyl-ACP hydrolase | Water + Octanoyl-ACP (n-C8:0ACP) -> acyl carrier protein + proton + octanoate (n-C8:0) | cytosol | 3.1.2.21 | ECHM_RS19870 or ECHM_RS04915 | -
Acetyl Coenzyme A Acp Transacylase | acyl carrier protein + Acetyl-CoA <-> Acetyl-ACP + Coenzyme A | cytosol | 2.3.1.38 | ECHM_RS01540 and ECHM_RS01560 | -
fatty-acyl-ACP hydrolase | Decanoyl-ACP (n-C10:0ACP) + Water <-> acyl carrier protein + caprate + proton | cytosol | - | ECHM_RS04915 or ECHM_RS19870 | -
Malonyl Coenzyme A-Acp Transacylase | acyl carrier protein + Malonyl-CoA <-> Coenzyme A + Malonyl-[acyl-carrier protein] | cytosol | 2.3.1.85 | ECHM_RS01555 | -
(3S)-3-Hydroxyacyl-CoA:NAD+ oxidoreductase | (S)-3-Hydroxyacyl-CoA + Nicotinamide adenine dinucleotide <-> 3-Oxoacyl-CoA + proton + Nicotinamide adenine dinucleotide - reduced | cytosol | - | ECHM_RS10540 or ECHM_RS18715 | -
Palmitoyl Coenzyme A Hydrolase | clupanodonyl CoA + Water -> clupanodonic acid + Coenzyme A + proton | cytosol | 3.1.2.2 | ECHM_RS04915 or ECHM_RS19870 | -
Palmitoyl Coenzyme A Hydrolase | 11Z,14Z,17Z-Eicosatrienoyl Coenzyme A + Water -> 11,14,17-Eicosatrienoic acid + Coenzyme A + proton | cytosol | 3.1.2.2 | ECHM_RS04915 or ECHM_RS19870 | -
Palmitoyl Coenzyme A Hydrolase | adrenyl coenzyme A + Water -> adrenic acid + Coenzyme A + proton | cytosol | 3.1.2.2 | ECHM_RS04915 or ECHM_RS19870 | -
Palmitoyl-CoA:retinol O-acyltransferase | O2 + Palmitoyl-CoA (n-C16:0CoA) + All-trans-Retinol -> Retinyl Palmitate + Coenzyme A + Water | cytosol | - | WP_000584522.1 or ECHM_RS19175 or WP_000086709.1 | -
(5-Glutamyl)-Peptide:Amino-Acid 5-Glutamyltransferase Arachidonic Acid Metabolism | Water + leukotriene C4(2-) <-> L-glutamate + Leukotriene D4 | cytosol | 3.4.19.14 | WP_000513798.1 | -

Genes: WP_000531977.1, WP_000438747.1, ECHM_RS18710, ECHM_RS10545, WP_000656017.1, ECHM_RS19530, ECHM_RS16100, WP_000786540.1, WP_000815414.1, ECHM_RS03090, ECHM_RS01540, ECHM_RS01560, ECHM_RS19870, ECHM_RS04915, ECHM_RS06490, ECHM_RS10540, ECHM_RS18715, ECHM_RS01555, WP_000584522.1, ECHM_RS19175, WP_000086709.1, WP_000513798.1

Subsystem: Fatty acid oxidation